One subsystem of Arthrobacter_sp._FB24_SEED_model (yw595/SEED), a genome-scale metabolic model of Arthrobacter sp. FB24: 4 reactions and 4 genes.
The model file names no subsystems; reactions are grouped by the subsystem or pathway that their identifiers have in BiGG, VMH, KEGG or MetaCyc, so a group may be only a fragment of its pathway.

1. sedoheptulose 7-phosphate isomerase, EC 5.-.-.-
   Sedoheptulose7-phosphate <-> D-Glycero-D-manno-heptose7-phosphate  (cytosol)
   Genes: peg.704

2. D-glycero-D-manno-heptose 7-phosphate kinase, EC 2.7.-.-
   ATP + D-Glycero-D-manno-heptose7-phosphate <-> ADP + D-Glycero-D-manno-heptose1-7-bisphosphate  (cytosol)
   Genes: (peg.705) or (peg.709)

3. D-glycero-D-manno-heptose 1,7-bisphosphate phosphatase, EC 3.1.-.-
   H2O + D-Glycero-D-manno-heptose1-7-bisphosphate -> Phosphate + H+ + D-Glycero-D-manno-heptose1-phosphate  (cytosol)
   Genes: peg.701

4. D-glycero-D-manno-hepose 1-phosphate adenyltransferase, EC 2.7.-.-
   ATP + D-Glycero-D-manno-heptose1-phosphate <-> PPi + ADP-D-glycero-D-manno-heptose  (cytosol)
   Genes: (peg.705) or (peg.709)

Subsystem: Lipopolysaccharide biosynthesis